superpathway of branched chain amino acid biosynthesis in Bacteroidales bacterium UBA3289
Subsystem of 1950477.0 (lanl/friendlyNets), a genome-scale metabolic model of Bacteroidales bacterium UBA3289. It holds 3 reactions.
The model file names no subsystems; reactions are grouped by the subsystem or pathway that their identifiers have in BiGG, VMH, KEGG or MetaCyc, so a group may be only a fragment of its pathway.

1. rxn45899_c0
   L-Threonine => 2-Aminobut-2-enoate + H2O  (cytosol)

2. rxn47659_c0
   2-Aminobut-2-enoate => 2-iminiobutanoate  (cytosol)

3. rxn43798_c0, EC 3.5.99.10
   H2O + 2-iminiobutanoate => NH3 + 2-Oxobutyrate  (cytosol)